One subsystem of Swainston2016 - Reconstruction of human metabolic network (Recon 2.2) (WalhoutLab/eFPA), a genome-scale metabolic model of an organism or community that the file does not name: 5 reactions and 2 genes.

1. glucose-1-phosphate thymidylyltransferase, EC 2.7.7.24
   dTTP(4-) + alpha-D-glucose 1-phosphate(2-) + H+ → dTDP-alpha-D-glucose(2-) + diphosphate(3-)  (cytoplasm)

2. dTDPglucose 4,6-dehydratase, EC 4.2.1.46
   dTDP-alpha-D-glucose(2-) → dTDP-4-dehydro-6-deoxy-alpha-D-glucose(2-) + H2O  (cytoplasm)
   Genes: HGNC:20324

3. dTDP-4-dehydrorhamnose 3,5-epimerase, EC 5.1.3.13
   dTDP-4-dehydro-6-deoxy-alpha-D-glucose(2-) → dTDP-4-dehydro-6-deoxy-L-mannose(2-)  (cytoplasm)

4. dTDP-4-dehydrorhamnose reductase, EC 1.1.1.133
   dTDP-4-dehydro-6-deoxy-L-mannose(2-) + 3 H+ + NADPH(4-) → dTDP-L-rhamnose + NADP(3-)  (cytoplasm)

5. UDP-D-glucuronate decarboxylase, Golgi apparatus, EC 4.1.1.35
   H+ + UDP-alpha-D-glucuronate(3-) → CO2 + UDP-alpha-D-xylose(2-)  (Golgi apparatus)
   Genes: HGNC:17729

Genes: HGNC:20324, HGNC:17729

Subsystem: Nucleotide sugar metabolism